Terpenoid backbone biosynthesis in Maridesulfovibrio salexigens DSM 2638
Subsystem of KBase model GCF_000023445.1, a genome-scale metabolic model of Maridesulfovibrio salexigens DSM 2638. It holds 12 reactions and 6 genes.
The model file names no subsystems; reactions are grouped by the subsystem or pathway that their identifiers have in BiGG, VMH, KEGG or MetaCyc, so a group may be only a fragment of its pathway.

1. dimethyallyl diphosphate:NADP+ oxidoreductase, EC 1.17.1.2
   NADPH + H+ + 1-Hydroxy-2-methyl-2-butenyl 4-diphosphate -> H2O + NADP + DMAPP  (cytosol)
   Genes: DESAL_RS14015
   KEGG R07219

2. Dimethylallyl-diphosphate:isopentenyl-diphosphate, EC 2.5.1.1
   Isopentenyldiphosphate + DMAPP -> PPi + H+ + Geranyldiphosphate  (cytosol)
   Genes: DESAL_RS03715
   KEGG R01658

3. Geranyl-diphosphate:isopentenyl-diphosphate geranyltrans-transferase, EC 2.5.1.10
   Isopentenyldiphosphate + Geranyldiphosphate -> PPi + H+ + Farnesyldiphosphate  (cytosol)
   Genes: DESAL_RS03715
   KEGG R02003

4. Undecaprenyl diphosphate synthase, EC 2.5.1.31
   8 Isopentenyldiphosphate + Farnesyldiphosphate <-> 8 PPi + 8 H+ + Bactoprenyl diphosphate  (cytosol)
   Genes: DESAL_RS06340

5. (2E,6E)-farnesyl-diphosphate:isopentenyl-diphosphate farnesyltranstransferase (adding 3 isopentenyl units), EC 2.5.1.83
   3 Isopentenyldiphosphate + Farnesyldiphosphate -> 3 PPi + 3 H+ + all-trans-Hexaprenyl diphosphate  (cytosol)
   KEGG R09245

6. 1-Deoxy-D-xylulose-5-phosphate isomeroreductase, EC 1.1.1.267
   NADP + 2-C-methyl-D-erythritol4-phosphate <-> NADPH + H+ + 1-deoxy-D-xylulose5-phosphate  (cytosol)
   Genes: DESAL_RS06305
   KEGG R05688

7. 1-hydroxy-2-methyl-2-(E)-butenyl 4-diphosphate reductase (dmpp), EC 1.17.1.2
   NADH + H+ + 1-Hydroxy-2-methyl-2-butenyl 4-diphosphate -> H2O + NAD + DMAPP  (cytosol)
   Genes: DESAL_RS14015
   KEGG R08210

8. isopentenyl-diphosphate:NAD+ oxidoreductase, EC 1.17.1.2
   NADH + H+ + 1-Hydroxy-2-methyl-2-butenyl 4-diphosphate -> H2O + NAD + Isopentenyldiphosphate  (cytosol)
   Genes: DESAL_RS14015
   KEGG R08209

9. CTP: 2-C-Methyl-D-erythritol 4-phosphate cytidylyltransferase, EC 2.7.7.60
   CTP + 2-C-methyl-D-erythritol4-phosphate <-> PPi + 4--cytidine5-diphospho-2-C-methyl-D-erythritol  (cytosol)
   Genes: DESAL_RS17130
   KEGG R05633

10. ATP:4-(Cytidine 5'-diphospho)-2-C-methyl-D-erythritol 2-phosphotransferase, EC 2.7.1.148
   ATP + 4--cytidine5-diphospho-2-C-methyl-D-erythritol <-> ADP + H+ + 2-phospho-4--cytidine5-diphospho-2-C-methyl-D-erythritol  (cytosol)
   Genes: DESAL_RS14810
   KEGG R05634

11. 2-Phospho-4-(cytidine 5'-diphospho)-2-C-methyl-D-erythritol CMP-lyase (cyclizing), EC 4.6.1.12
   2-phospho-4--cytidine5-diphospho-2-C-methyl-D-erythritol <-> CMP + 2-C-methyl-D-erythritol2-4-cyclodiphosphate  (cytosol)
   Genes: DESAL_RS17130
   KEGG R05637

12. isopentenyl-diphosphate:NAD(P)+ oxidoreductase, EC 1.17.1.2
   NADPH + H+ + 1-Hydroxy-2-methyl-2-butenyl 4-diphosphate -> H2O + NADP + Isopentenyldiphosphate  (cytosol)
   Genes: DESAL_RS14015
   KEGG R05884

Genes: DESAL_RS14015, DESAL_RS06305, DESAL_RS17130, DESAL_RS14810, DESAL_RS03715, DESAL_RS06340